One subsystem of AGORA2 Streptococcus agalactiae LMG 15091, a genome-scale metabolic model of Streptococcus agalactiae LMG 15091, version 2.01: 7 reactions and 1 gene.

reaction | equation | compartment | EC | gene rule | PMID
Ferrochelatase, Cytosol | Fe2+ + Protoporphyrin → 2 H+ + Protoheme | cytosol | - | - | -
glutamate-1-semialdehyde aminotransferase | L-Glutamate 1-semialdehyde ⇌ 5-Amino-4-oxopentanoate | cytosol | 5.4.3.8 | - | -
Porphobilinogen Synthase | 2 5-Amino-4-oxopentanoate → 2 H2O + H+ + Porphobilinogen | cytosol | 4.2.1.24 | - | -
Hydroxymethylbilane Synthase | H2O + 4 Porphobilinogen → Hydroxymethylbilane + 4 Ammonium | cytosol | 2.5.1.61, 4.3.1.8 | - | -
Uroporphyrinogen-Iii Synthase | Hydroxymethylbilane → H2O + Uroporphyrinogen III | cytosol | 4.2.1.75 | - | -
Uroporphyrinogen Decarboxylase (Uroporphyrinogen Iii) | 4 H+ + Uroporphyrinogen III → 4 CO2 + Coproporphyrinogen III | cytosol | 4.1.1.37 | - | -
Coproporphyrinogen Oxidase (O2 Required) | Coproporphyrinogen III + 2 H+ + O2 → 2 CO2 + 2 H2O + Protoporphyrinogen IX | cytosol | 1.3.3.3 | SAG0087_RS112310 | -

Subsystem: Heme synthesis